Cholesterol metabolism in Homo sapiens
Subsystem of HL_60_TB_Zielinski_2017_core (PhysiCelldFBA/dfba_sbml_models), a genome-scale metabolic model of Homo sapiens. It holds 15 reactions and 14 genes.
The model file names no subsystems; reactions are grouped by the subsystem or pathway that their identifiers have in BiGG, VMH, KEGG or MetaCyc, so a group may be only a fragment of its pathway.

1. C-4 sterol methyl oxidase (4,4-dimethylzymosterol) (C4STMO1r)
   4,4-dimethylzymosterol + 3 H+ + 3 Nicotinamide adenine dinucleotide phosphate - reduced + 3 O2 → 4-Methylzymosterol intermediate 1 + 4 H2O + 3 Nicotinamide adenine dinucleotide phosphate  (endoplasmic reticulum)
   Genes: MSMO1

2. C-3 sterol dehydrogenase (4-methylzymosterol) (C3STDH1Pr)
   4-Methylzymosterol intermediate 1 + Nicotinamide adenine dinucleotide phosphate → 4-Methylzymosterol intermediate 2 + CO2 + H+ + Nicotinamide adenine dinucleotide phosphate - reduced  (endoplasmic reticulum)
   Genes: NSDHL

3. C-4 methyl sterol oxidase (C4STMO2Pr)
   4-Methylzymosterol intermediate 2 + Nicotinamide adenine dinucleotide phosphate + O2 → CO2 + H+ + Nicotinamide adenine dinucleotide phosphate - reduced + zymosterol intermediate 2  (endoplasmic reticulum)
   Genes: NSDHL

4. C-3 sterol keto reductase (zymosterol) (C3STKR2r)
   H+ + Nicotinamide adenine dinucleotide phosphate - reduced + zymosterol intermediate 2 → Nicotinamide adenine dinucleotide phosphate + zymosterol  (endoplasmic reticulum)
   Genes: HSD17B4

5. 3-beta-hydroxysteroid-delta(8),delta(7)-isomerase (EBP1r), EC 5.3.3.5
   zymosterol → Cholesta-7,24-dien-3beta-ol  (endoplasmic reticulum)
   Genes: EBP

6. 24-dehydrocholesterol reductase [Precursor] (DHCR242r)
   Cholesta-7,24-dien-3beta-ol + Flavin adenine dinucleotide reduced + H+ → Flavin adenine dinucleotide oxidized + 5alpha-Cholest-7-en-3beta-ol  (endoplasmic reticulum)
   Genes: DHCR24

7. Lathosterol oxidase (LSTO2r), EC 1.14.21.6
   H+ + 5alpha-Cholest-7-en-3beta-ol + Nicotinamide adenine dinucleotide phosphate - reduced + O2 → 7-Dehydrocholesterol + 2 H2O + Nicotinamide adenine dinucleotide phosphate  (endoplasmic reticulum)
   Genes: SC5D

8. 7-dehydrocholesterol reductase (DHCR72r), EC 1.3.1.21
   7-Dehydrocholesterol + H+ + Nicotinamide adenine dinucleotide phosphate - reduced → Cholesterol + Nicotinamide adenine dinucleotide phosphate  (endoplasmic reticulum)
   Genes: DHCR7

9. sterol O-acyltransferase (acyl-Coenzyme A: cholesterol acyltransferase) 1 (SOAT11r)
   R group 1 Coenzyme A homo sapiens + Cholesterol → Coenzyme A + cholesterol ester  (endoplasmic reticulum)
   Genes: SOAT1

10. dimethylallyltranstransferase (DMATTx), EC 2.5.1.1
   Dimethylallyl diphosphate + Isopentenyl diphosphate → Geranyl diphosphate + Diphosphate  (peroxisome)
   Genes: FDPS

11. geranyltranstransferase (GRTTx), EC 2.5.1.10
   Geranyl diphosphate + Isopentenyl diphosphate → Farnesyl diphosphate + Diphosphate  (peroxisome)
   Genes: FDPS

12. hydroxymethylglutaryl-CoA lyase (HMGLm), EC 4.1.3.4
   Hydroxymethylglutaryl-CoA → Acetoacetate + Acetyl-CoA  (mitochondrion)
   Genes: HMGCL or HMGCLL1

13. cytochrome P450 lanosterol 14-alpha-demethylase (LNS14DMr)
   2 H+ + Lanosterol + 3 Nicotinamide adenine dinucleotide phosphate - reduced + 3 O2 → 4,4-dimethylcholesta-8,14,24-trienol + Formate + 4 H2O + 3 Nicotinamide adenine dinucleotide phosphate  (endoplasmic reticulum)
   Genes: CYP51A1

14. Squalene synthase (SQLSr), EC 2.5.1.21
   2 Farnesyl diphosphate + H+ + Nicotinamide adenine dinucleotide phosphate - reduced → Nicotinamide adenine dinucleotide phosphate + 2 Diphosphate + Squalene  (endoplasmic reticulum)
   Genes: FDFT1

15. Squalene epoxidase, endoplasmic reticular (NADP) (SQLEr), EC 1.14.13.132, 1.14.14.17, 1.14.99.7
   H+ + Nicotinamide adenine dinucleotide phosphate - reduced + O2 + Squalene → (S)-Squalene-2,3-epoxide + H2O + Nicotinamide adenine dinucleotide phosphate  (endoplasmic reticulum)
   Genes: SQLE

Genes: NSDHL, HSD17B4, MSMO1, DHCR24, DHCR7, FDPS, EBP, HMGCL, HMGCLL1, CYP51A1, SC5D, SOAT1, SQLE, FDFT1